Alanine, aspartate and glutamate metabolism in Aliivibrio salmonicida
Subsystem of Aliivibrio_salmonicida_A_A25_bc69__testmultiplegenomes_RAST_fbamodel_SEED_model (TheMEMOLab/SalmonMicrobialGenomeAtlas_SMGA), a genome-scale metabolic model of Aliivibrio salmonicida. It holds 20 reactions and 29 genes.
The model file names no subsystems; reactions are grouped by the subsystem or pathway that their identifiers have in BiGG, VMH, KEGG or MetaCyc, so a group may be only a fragment of its pathway.

- L-Alanine + Glyoxalate <-> Pyruvate + Glycine in the cytosol_0. L-Alanine:glyoxylate aminotransferase (EC 2.6.1.44), encoded by Aliivibrio_salmonicida_A_A25_bc69__testmultiplegenomes.RAST.CDS.320.
- 2-Oxoglutarate + L-Alanine <-> Pyruvate + L-Glutamate in the cytosol_0. L-Alanine:2-oxoglutarate aminotransferase (EC 2.6.1.2), encoded by Aliivibrio_salmonicida_A_A25_bc69__testmultiplegenomes.RAST.CDS.904.
- H2O + NAD + L-Alanine <-> NADH + NH3 + Pyruvate + H+ in the cytosol_0. L-Alanine:NAD+ oxidoreductase (deaminating) (EC 1.4.1.1), encoded by Aliivibrio_salmonicida_A_A25_bc69__testmultiplegenomes.RAST.CDS.1917.
- L-Glutamine + D-fructose-6-phosphate <-> L-Glutamate + D-Glucosamine phosphate in the cytosol_0. L glutamine D fructose 6 phosphate isomerase deaminating (EC 2.6.1.16), encoded by Aliivibrio_salmonicida_A_A25_bc69__testmultiplegenomes.RAST.CDS.2648.
- H2O + NAD + L-Glutamate <-> NADH + NH3 + 2-Oxoglutarate + H+ in the cytosol_0. L-Glutamate:NAD+ oxidoreductase (deaminating) (EC 1.4.1.2, 1.4.1.3, 1.4.1.4), encoded by Aliivibrio_salmonicida_A_A25_bc69__testmultiplegenomes.RAST.CDS.1463.
- H2O + NADP + L-Glutamate <-> NADPH + NH3 + 2-Oxoglutarate + H+ in the cytosol_0. L-Glutamate:NADP+ oxidoreductase (deaminating) (EC 1.4.1.3, 1.4.1.4), encoded by (Aliivibrio_salmonicida_A_A25_bc69__testmultiplegenomes.RAST.CDS.1061 or Aliivibrio_salmonicida_A_A25_bc69__testmultiplegenomes.RAST.CDS.2409 or Aliivibrio_salmonicida_A_A25_bc69__testmultiplegenomes.RAST.CDS.1612) or Aliivibrio_salmonicida_A_A25_bc69__testmultiplegenomes.RAST.CDS.2410.
- 2-Oxoglutarate + L-Aspartate <-> L-Glutamate + Oxaloacetate in the cytosol_0. L-Aspartate:2-oxoglutarate aminotransferase (EC 2.6.1.1), encoded by Aliivibrio_salmonicida_A_A25_bc69__testmultiplegenomes.RAST.CDS.4079 or (Aliivibrio_salmonicida_A_A25_bc69__testmultiplegenomes.RAST.CDS.1626 or Aliivibrio_salmonicida_A_A25_bc69__testmultiplegenomes.RAST.CDS.4155 or Aliivibrio_salmonicida_A_A25_bc69__testmultiplegenomes.RAST.CDS.1142 or Aliivibrio_salmonicida_A_A25_bc69__testmultiplegenomes.RAST.CDS.2330).
- ATP + NH3 + L-Glutamate -> ADP + Phosphate + L-Glutamine + H+ in the cytosol_0. L-Glutamate:ammonia ligase (ADP-forming) (EC 6.3.1.2), encoded by Aliivibrio_salmonicida_A_A25_bc69__testmultiplegenomes.RAST.CDS.90.
- H2O + ATP + L-Aspartate + L-Glutamine -> PPi + AMP + L-Glutamate + 2 H+ + L-Asparagine in the cytosol_0. L-aspartate:L-glutamine amido-ligase (AMP-forming) (EC 6.3.5.4), encoded by Aliivibrio_salmonicida_A_A25_bc69__testmultiplegenomes.RAST.CDS.815.
- L-Glutamate + H+ -> CO2 + GABA in the cytosol_0. L glutamate 1 carboxy lyase 4 aminobutanoate forming (EC 4.1.1.15), encoded by Aliivibrio_salmonicida_A_A25_bc69__testmultiplegenomes.RAST.CDS.1721 or Aliivibrio_salmonicida_A_A25_bc69__testmultiplegenomes.RAST.CDS.1928.
- NADP + 2 L-Glutamate <-> NADPH + 2-Oxoglutarate + L-Glutamine + H+ in the cytosol_0. L-Glutamate:NADP+ oxidoreductase (transaminating) (EC 1.4.1.13), encoded by (Aliivibrio_salmonicida_A_A25_bc69__testmultiplegenomes.RAST.CDS.2409 or Aliivibrio_salmonicida_A_A25_bc69__testmultiplegenomes.RAST.CDS.1612 or Aliivibrio_salmonicida_A_A25_bc69__testmultiplegenomes.RAST.CDS.1061) and Aliivibrio_salmonicida_A_A25_bc69__testmultiplegenomes.RAST.CDS.2410.
- H2O + L-Glutamine -> NH3 + L-Glutamate in the cytosol_0. L-Glutamine amidohydrolase (EC 3.5.1.2, 3.5.1.38, 6.3.5.4), encoded by Aliivibrio_salmonicida_A_A25_bc69__testmultiplegenomes.RAST.CDS.418 or Aliivibrio_salmonicida_A_A25_bc69__testmultiplegenomes.RAST.CDS.470 or Aliivibrio_salmonicida_A_A25_bc69__testmultiplegenomes.RAST.CDS.469.
- 2 H2O + NADP + 1-Pyrroline-5-carboxylate <-> NADPH + L-Glutamate + H+ in the cytosol_0. S 1 pyrroline 5 carboxylate NADP plus oxidoreductase (EC 1.5.1.12), encoded by Aliivibrio_salmonicida_A_A25_bc69__testmultiplegenomes.RAST.CDS.4122.
- H2O + L-Asparagine -> NH3 + L-Aspartate in the cytosol_0. L-Asparagine amidohydrolase (EC 3.5.1.1, 3.5.1.38), encoded by Aliivibrio_salmonicida_A_A25_bc69__testmultiplegenomes.RAST.CDS.930.
- H2O + O2 + L-Aspartate -> NH3 + H2O2 + Oxaloacetate in the cytosol_0. L-Aspartic acid:oxygen oxidoreductase (deaminating) (EC 1.4.3.16, 1.4.3.2), encoded by Aliivibrio_salmonicida_A_A25_bc69__testmultiplegenomes.RAST.CDS.2378.
- L-Aspartate <-> D-Aspartate in the cytosol_0. aspartate racemase (EC 5.1.1.13), encoded by Aliivibrio_salmonicida_A_A25_bc69__testmultiplegenomes.RAST.CDS.1054.
- ATP + L-Aspartate + Citrulline -> PPi + AMP + 2 H+ + L-Argininosuccinate in the cytosol_0. L-Citrulline:L-aspartate ligase (AMP-forming) (EC 6.3.4.5), encoded by Aliivibrio_salmonicida_A_A25_bc69__testmultiplegenomes.RAST.CDS.2586.
- L-Argininosuccinate <-> L-Arginine + Fumarate in the cytosol_0. 2 Nomega L argininosuccinate arginine lyase fumarate forming (EC 4.3.2.1), encoded by Aliivibrio_salmonicida_A_A25_bc69__testmultiplegenomes.RAST.CDS.2585.
- L-Aspartate <-> NH3 + Fumarate in the cytosol_0. L-Aspartate ammonia-lyase (EC 3.5.1.38, 4.3.1.1), encoded by Aliivibrio_salmonicida_A_A25_bc69__testmultiplegenomes.RAST.CDS.2636.
- H2O + 2 ATP + CO2 + NH3 -> 2 ADP + Phosphate + 3 H+ + Carbamoylphosphate in the cytosol_0. Carbon dioxide ammonia ligase ADP forming carbamate phosphorylating (EC 6.3.4.16, 6.3.4.16-), encoded by Aliivibrio_salmonicida_A_A25_bc69__testmultiplegenomes.RAST.CDS.2361.